Pathway: Nitrogen metabolism - Streptococcus pneumoniae R6 (avirulent serotype 2)
KEGG pathway spr00910
Organism: Streptococcus pneumoniae R6 (avirulent serotype 2) (Prokaryotes > Bacteria > Bacilli > Streptococcus)
Derived from the reference map by orthology, which does not show that the pathway is active here.
Class: Metabolism > Energy metabolism

The biological process of the nitrogen cycle is a complex interplay among different microorganisms catalyzing different reactions, where nitrogen is found in various oxidation states ranging from +5 in nitrate to -3 in ammonia. The core nitrogen cycle involves four reduction pathways and two oxidation pathways. Nitrogen fixation is the process of reducing atmospheric molecular nitrogen to ammonia, a biologically useful reduced form incorporated into amino acids and other vital compounds. The ability of fixing atmospheric nitrogen by the nitrogenase enzyme complex is present in restricted prokaryotes (diazotrophs). The other reduction pathways are assimilatory nitrate reduction and dissimilatory nitrate reduction both for conversion to ammonia, and denitrification. Denitrification is a respiration in which nitrate or nitrite is reduced as a terminal electron acceptor under low oxygen or anoxic conditions, producing gaseous nitrogen compounds (N2, NO and N2O) to the atmosphere. The two oxidation pathways are nitrification and anaerobic ammonium oxidation (anammox). Nitrification is the oxidation of ammonia (NH3) with oxygen into nitrite followed by the oxidation of nitrite into nitrate. The first step is performed by ammonia-oxidizing microorganisms (e.g., Nitrosomonas and Nitrosococcus) and the second step by nitrite-oxidizing microorganisms (e.g., Nitrobacter). Anammox is a biochemical process of oxidizing ammonium (NH4+) into dinitrogen gas (N2) using nitrite as an electron acceptor. It occurs in the anammoxosome, a membrane bound compartment inside the cytoplasm, of anammox bacteria (e.g., Planctomycetes).

Reactions
* Carbamoyl phosphate => Carbamate. ATP + Carbamate <=> ADP + Carbamoyl phosphate (R01395, EC 2.7.2.2). Catalysed by carbamate kinase: arcC (spr1958).
* Ammonia => L-Glutamine. ATP + L-Glutamate + Ammonia <=> ADP + Orthophosphate + L-Glutamine (R00253, EC 6.3.1.2). Catalysed by glutamine synthetase: glnA (spr0444).
* L-Glutamate <=> Ammonia. L-Glutamate + NADP+ + H2O <=> 2-Oxoglutarate + Ammonia + NADPH + H+ (R00248, EC 1.4.1.4). Catalysed by glutamate dehydrogenase (NADP+): gdhA (spr1181).
* CO2 => HCO3-. HCO3- + H+ <=> CO2 + H2O (R10092, EC 4.2.1.1). Catalysed by carbonic anhydrase: spr0026.
